One subsystem of SRR9220697.asm1 (Gibbons-Lab/2021_microbiome_course_data), a genome-scale metabolic model of an organism or community that the file does not name: 18 reactions and 24 genes.
The model file names no subsystems; reactions are grouped by the subsystem or pathway that their identifiers have in BiGG, VMH, KEGG or MetaCyc, so a group may be only a fragment of its pathway.

1. ATP synthase (four protons for one ATP) (periplasm), EC 3.6.3.14
   ADP [cytosol] + 4 H+ [periplasm] + Phosphate [cytosol] <=> ATP [cytosol] + H2O [cytosol] + 3 H+ [cytosol]
   Genes: (k141_27_76 and k141_27_77 and k141_27_82) or (k141_27_76 and k141_27_77 and k141_27_81 and k141_27_82) or (k141_27_76 and k141_27_77 and k141_27_78 and k141_27_81 and k141_27_82)
   MetaNetX MNXR96136

2. Calcium transport via ABC system, EC 3.6.3.8
   ATP [cytosol] + Calcium [extracellular space] + H2O [cytosol] => ADP [cytosol] + Calcium [cytosol] + H+ [cytosol] + Phosphate [cytosol]
   Genes: k141_39_30 or k141_41_113 or k141_55_47
   Rhea 18105, 18106; MetaNetX MNXR96434

3. Glycerol-3-phosphate dehydrogenase (ubiquinone-8)
   Glycerol 3-phosphate + Ubiquinone-8 => Dihydroxyacetone phosphate + Ubiquinol-8  (cytosol)
   Genes: k141_5_68
   Rhea 28751, 28752; MetaNetX MNXR99880

4. L-Lactate dehydrogenase (ubiquinone), EC 1.1.2.3
   L-Lactate + Ubiquinone-8 => Pyruvate + Ubiquinol-8  (cytosol)
   Genes: k141_49_61
   MetaNetX MNXR101273

5. Pyruvate oxidase
   H2O + Pyruvate + Ubiquinone-8 => Acetate + CO2 + Ubiquinol-8  (cytosol)
   Genes: k141_60_65
   Rhea 29167, 29168; MetaNetX MNXR103067

6. NADH dehydrogenase (ubiquinone-8 )
   H+ + NADH + Ubiquinone-8 => NAD+ + Ubiquinol-8  (cytosol)
   Genes: k141_11_35 or k141_28_21
   Rhea 29107, 29108; MetaNetX MNXR101872

7. NADH dehydrogenase (demethylmenaquinone-8 & 0 protons)
   2-Demethylmenaquinone 8 + H+ + NADH => 2-Demethylmenaquinol 8 + NAD+  (cytosol)
   Genes: k141_11_35
   Rhea 30507, 30508; MetaNetX MNXR101876

8. NAD transhydrogenase, EC 1.6.1.1, 1.6.1.2, 1.6.1.3
   NAD+ + NADPH => NADH + NADP+  (cytosol)
   Genes: k141_48_41
   Rhea 11692, 11693; KEGG R00112; MetaNetX MNXR101898

9. Nitrite Reductase (NADH), EC 1.7.1.15, 1.7.1.4
   5 H+ + 3 NADH + Nitrite => 2 H2O + 3 NAD+ + Ammonium  (cytosol)
   Genes: k141_22_94 or k141_59_5 or k141_5_51 or k141_5_71
   Rhea 24628, 24629; KEGG R00787; MetaNetX MNXR102062

10. Quinol monooxygenase (Ubiquinol-8)
   2 O2 + Ubiquinol-8 => 2 H+ + 2 Superoxide anion + Ubiquinone-8  (cytosol)
   Rhea 29175, 29176; MetaNetX MNXR103392

11. Succinate dehyrdogenase
   FADH2 + Ubiquinone-8 => FAD + Ubiquinol-8  (cytosol)
   Genes: k141_49_15
   MetaNetX MNXR104630

12. Succinate dehydrogenase (irreversible)
   Ubiquinone-8 + Succinate => Fumarate + Ubiquinol-8  (cytosol)
   Genes: k141_49_15
   Rhea 29187, 29188; MetaNetX MNXR99641

13. NAD(P) transhydrogenase (periplasm), EC 1.6.1.1
   2 H+ [periplasm] + NADH [cytosol] + NADP+ [cytosol] => 2 H+ [cytosol] + NAD+ [cytosol] + NADPH [cytosol]
   Genes: k141_48_41
   MetaNetX MNXR104805

14. Thioredoxin reductase (NADPH), EC 1.6.4.5, 1.8.1.9
   H+ + NADPH + Oxidized thioredoxin => NADP+ + Reduced thioredoxin  (cytosol)
   Genes: k141_23_9 or k141_27_21 or k141_28_5 or k141_49_79 or (k141_27_21 and k141_49_79) or (k141_28_5 and k141_49_79)
   KEGG R02016; MetaNetX MNXR104766

15. Cytochrome oxidase bd (menaquinol-8: 2 protons) (periplasm)
   2 H+ [cytosol] + Menaquinol 8 [cytosol] + 0.5 O2 [cytosol] => H2O [cytosol] + 2 H+ [periplasm] + Menaquinone 8 [cytosol]
   Genes: k141_24_15
   MetaNetX MNXR97032

16. Glycerol-3-phosphate dehydrogenase (menaquinone-8)
   Glycerol 3-phosphate + Menaquinone 8 => Dihydroxyacetone phosphate + Menaquinol 8  (cytosol)
   Genes: k141_5_68
   Rhea 29223, 29224; MetaNetX MNXR99881

17. L-Lactate dehydrogenase (menaquinone), EC 1.1.2.3
   L-Lactate + Menaquinone 8 => Menaquinol 8 + Pyruvate  (cytosol)
   Genes: k141_49_61
   MetaNetX MNXR101275

18. NADH dehydrogenase (menaquinone-8 & 0 protons)
   H+ + Menaquinone 8 + NADH => Menaquinol 8 + NAD+  (cytosol)
   Genes: k141_11_35
   Rhea 29243, 29244; MetaNetX MNXR101863

Subsystem: Oxidative Phosphorylation